Blood group biosynthesis in Homo sapiens
Subsystem of blankName (QuantitativeBiology/ai-hackathon-humangem), a genome-scale metabolic model of Homo sapiens. It holds 49 reactions and 16 genes.

1. MAR08275, EC 2.4.1.206
   LacCer pool + UDP-N-acetylglucosamine => H+ + lc3Cer + UDP  (Golgi apparatus)
   Genes: B3GNT5
   KEGG R05971; MetaNetX MNXR96198

2. MAR08276, EC 2.4.1.-
   lc3Cer + UDP-galactose => H+ + lc4Cer + UDP  (Golgi apparatus)
   Genes: B3GALT5
   KEGG R06006; MetaNetX MNXR96167

3. MAR08262, EC 2.4.1.69
   GDP-L-fucose + lc4Cer => GDP + H+ + type I H glycolipid  (Golgi apparatus)
   Genes: FUT1 or FUT2
   MetaNetX MNXR99725

4. MAR08263
   type I H glycolipid + UDP-N-acetyl-D-galactosamine => H+ + type I A glycolipid + UDP  (Golgi apparatus)
   Genes: ABO
   MetaNetX MNXR95168

5. MAR08264, EC 2.4.1.65
   GDP-L-fucose + type I A glycolipid => fucacgalfucgalacglcgalgluside heparan sulfate + GDP + H+  (Golgi apparatus)
   Genes: FUT5 or FUT6 or FUT3
   KEGG R06162; MetaNetX MNXR99741

6. MAR08267, EC 2.4.1.40
   type I H glycolipid + UDP-galactose => H+ + type I B glycolipid + UDP  (Golgi apparatus)
   Genes: ABO
   MetaNetX MNXR95170

7. MAR08268, EC 2.4.1.65
   GDP-L-fucose + type I B glycolipid => fucgalfucgalacglcgalgluside heparan sulfate + GDP + H+  (Golgi apparatus)
   Genes: FUT5 or FUT6 or FUT3
   KEGG R06162; MetaNetX MNXR99745

8. MAR08271, EC 2.4.1.65
   GDP-L-fucose + type I H glycolipid => GDP + glycolipid + H+  (Golgi apparatus)
   Genes: FUT5 or FUT6 or FUT3
   MetaNetX MNXR99743

9. Fucosyltransferase 3 (Galactoside 3 (4)-L-Fucosyltransferase, Lewis Blood Group Included) 1 (MAR01118), EC 2.4.1.65
   GDP-L-fucose + type I H glycolipid => GDP + H+ + Leb Glycolipid  (Golgi apparatus)
   Genes: FUT3
   Evidence: PMID 12424536, 12493760, 1977660
   MetaNetX MNXR99739

10. MAR08318, EC 2.4.99.6
   CMP-N-acetylneuraminate + lc4Cer => acngalacglcgalgluside heparan sulfate + CMP + H+  (Golgi apparatus)
   Genes: ST3GAL4 or ST3GAL3
   MetaNetX MNXR104549

11. MAR08319
   acngalacglcgalgluside heparan sulfate + GDP-L-fucose => GDP + H+ + IV3Neu5Ac,III4Fuc-Lc4Cer  (Golgi apparatus)
   Genes: FUT3
   MetaNetX MNXR99739

12. MAR08277, EC 2.4.1.-
   lc3Cer + UDP-galactose => H+ + lactoneotetraosylceramide + UDP  (Golgi apparatus)
   Genes: B3GNT3
   MetaNetX MNXR96173

13. MAR08278, EC 2.4.1.-
   lactoneotetraosylceramide + UDP-N-acetylglucosamine => H+ + nLc5Cer + UDP  (Golgi apparatus)
   Genes: B3GNT2
   MetaNetX MNXR96169

14. MAR08279, EC 2.4.1.-
   nLc5Cer [Golgi apparatus] + UDP-galactose [Golgi apparatus] => H+ [Golgi apparatus] + nLc6Cer [cytosol] + UDP [Golgi apparatus]
   Genes: B3GNT3
   MetaNetX MNXR96177

15. UDP-GlcNac:Betagal Beta-1, 3-N-Acetylglucosaminyltransferase 3, Golgi Apparatus (MAR00081)
   nLc5Cer + UDP-galactose => H+ + nLc6Cer + UDP  (Golgi apparatus)
   Genes: B3GNT3
   Evidence: PMID 10072769
   MetaNetX MNXR96177

16. MAR08291, EC 2.4.1.69
   GDP-L-fucose + nLc6Cer => GDP + H+ + VI2Fuc-nLc6  (Golgi apparatus)
   Genes: FUT1 or FUT2
   KEGG R06035; MetaNetX MNXR99731

17. MAR08292, EC 2.4.1.40
   UDP-N-acetyl-D-galactosamine + VI2Fuc-nLc6 => acgalfucgalacglcgal14acglcgalgluside heparan sulfate + H+ + UDP  (Golgi apparatus)
   Genes: ABO
   MetaNetX MNXR95178

18. MAR08293, EC 2.4.1.-
   acgalfucgalacglcgal14acglcgalgluside heparan sulfate + UDP-galactose => galacgalfucgalacglcgal14acglcgalgluside heparan sulfate + H+ + UDP  (Golgi apparatus)
   Genes: B3GNT3
   MetaNetX MNXR96179

19. MAR08294, EC 2.4.1.69
   galacgalfucgalacglcgal14acglcgalgluside heparan sulfate + GDP-L-fucose => fucgalacgalfucgalacglcgal14acglcgalgluside heparan sulfate + GDP + H+  (Golgi apparatus)
   Genes: FUT1 or FUT2
   MetaNetX MNXR99733

20. MAR08295, EC 2.4.1.40
   fucgalacgalfucgalacglcgal14acglcgalgluside heparan sulfate + UDP-N-acetyl-D-galactosamine => H+ + type IIIAb + UDP  (Golgi apparatus)
   Genes: ABO
   MetaNetX MNXR95180

21. MAR08298, EC 2.4.1.40
   UDP-galactose + VI2Fuc-nLc6 => galfucgalacglcgal14acglcgalgluside heparan sulfate + H+ + UDP  (Golgi apparatus)
   Genes: ABO
   MetaNetX MNXR95182

22. MAR08330, EC 2.4.1.-
   GDP-L-fucose + VI2Fuc-nLc6 => fucfucgalacglcgal14acglcgalgluside heparan sulfate + GDP + H+  (Golgi apparatus)
   Genes: FUT9
   MetaNetX MNXR99757

23. MAR08331, EC 2.4.1.-
   fucfucgalacglcgal14acglcgalgluside heparan sulfate + GDP-L-fucose => fucfucfucgalacglcgal14acglcgalgluside heparan sulfate + GDP + H+  (Golgi apparatus)
   Genes: FUT9
   MetaNetX MNXR99759

24. MAR08305
   nLc6Cer + UDP-N-acetylglucosamine => H+ + nLc7Cer + UDP  (Golgi apparatus)
   Genes: B3GNT2
   KEGG R05974; MetaNetX MNXR96171

25. MAR08306, EC 2.4.1.-
   nLc7Cer + UDP-galactose => H+ + nLc8Cer + UDP  (Golgi apparatus)
   Genes: B3GNT3
   KEGG R06097; MetaNetX MNXR96183

26. MAR08307, EC 2.4.1.-
   GDP-L-fucose + nLc8Cer => fucgalacglc13galacglcgal14acglcgalgluside heparan sulfate + GDP + H+  (Golgi apparatus)
   Genes: FUT9
   MetaNetX MNXR99769

27. MAR08308, EC 2.4.1.-
   fucgalacglc13galacglcgal14acglcgalgluside heparan sulfate + GDP-L-fucose => fucfucgalacglc13galacglcgal14acglcgalgluside heparan sulfate + GDP + H+  (Golgi apparatus)
   Genes: FUT9
   MetaNetX MNXR99747

28. MAR08309, EC 2.4.1.-
   fucfucgalacglc13galacglcgal14acglcgalgluside heparan sulfate + GDP-L-fucose => fucfucfucgalacglc13galacglcgal14acglcgalgluside heparan sulfate + GDP + H+  (Golgi apparatus)
   Genes: FUT9
   MetaNetX MNXR99749

29. MAR08316, EC 2.4.1.150
   nLc6Cer + UDP-N-acetylglucosamine => G00077 + H+ + UDP  (Golgi apparatus)
   Genes: GCNT2
   KEGG R06189; MetaNetX MNXR100079

30. MAR08317, EC 2.4.1.-
   G00077 [Golgi apparatus] + UDP-galactose [Golgi apparatus] => H+ [cytosol] + iso-nLc8Cer [cytosol] + UDP [Golgi apparatus]
   Genes: B3GNT3
   MetaNetX MNXR96181

31. UDP-GlcNac:Betagal Beta-1, 3-N-Acetylglucosaminyltransferase 3, Golgi Apparatus (MAR00082)
   G00077 + UDP-galactose => H+ + UDP + I-Antigen  (Golgi apparatus)
   Genes: B3GNT3
   Evidence: PMID 10072769
   MetaNetX MNXR96181

32. Galactoside 2-Alpha-L-Fucosyltransferase 1 (MAR01083), EC 2.4.1.69
   2 GDP-L-fucose + I-Antigen => fucfucgalacglcgalacglcgal14acglcgalgluside heparan sulfate + 2 GDP + 2 H+  (Golgi apparatus)
   Genes: FUT1
   Evidence: PMID 2118655
   MetaNetX MNXR99731

33. MAR08302, EC 2.4.1.40
   fucfucgalacglcgalacglcgal14acglcgalgluside heparan sulfate + 2 UDP-galactose => galgalfucfucgalacglcgalacglcgal14acglcgalgluside heparan sulfate + 2 H+ + 2 UDP  (Golgi apparatus)
   Genes: ABO
   MetaNetX MNXR95184

34. MAR08332, EC 2.4.1.-
   GDP-L-fucose + nLc6Cer => GDP + H+ + V3Fuc-nLc6Cer  (Golgi apparatus)
   Genes: FUT9
   KEGG R06038; MetaNetX MNXR99761

35. MAR08333, EC 2.4.1.-
   GDP-L-fucose + V3Fuc-nLc6Cer => fucfuc132galacglcgal14acglcgalgluside heparan sulfate + GDP + H+  (Golgi apparatus)
   Genes: FUT9
   MetaNetX MNXR99763

36. MAR08334, EC 2.4.1.-
   GDP-L-fucose + nLc6Cer => GDP + H+ + III3Fuc-nLc6Cer  (Golgi apparatus)
   Genes: FUT9
   KEGG R06230; MetaNetX MNXR99768

37. MAR08337, EC 2.4.99.10
   CMP-N-acetylneuraminate + nLc6Cer => CMP + H+ + VI3NeuAc-nLc6Cer  (Golgi apparatus)
   Genes: ST3GAL6
   KEGG R06037; MetaNetX MNXR104553

38. MAR08280, EC 2.4.1.69
   GDP-L-fucose + lactoneotetraosylceramide => GDP + H+ + type II H glycolipid  (Golgi apparatus)
   Genes: FUT1 or FUT2
   MetaNetX MNXR99727

39. MAR08281, EC 2.4.1.40
   type II H glycolipid + UDP-galactose => galfuc12gal14acglcgalgluside heparan sulfate + H+ + UDP  (Golgi apparatus)
   Genes: ABO
   MetaNetX MNXR95172

40. MAR08284, EC 2.4.1.40
   type II H glycolipid + UDP-N-acetyl-D-galactosamine => acgalfuc12gal14acglcgalgluside heparan sulfate + H+ + UDP  (Golgi apparatus)
   Genes: ABO
   MetaNetX MNXR95174

41. MAR08285, EC 2.4.1.-
   acgalfuc12gal14acglcgalgluside heparan sulfate + UDP-galactose => galacgalfuc12gal14acglcgalgluside heparan sulfate + H+ + UDP  (Golgi apparatus)
   Genes: B3GNT3
   MetaNetX MNXR96175

42. MAR08286, EC 2.4.1.69
   galacgalfuc12gal14acglcgalgluside heparan sulfate + GDP-L-fucose => GDP + H+ + type III H glycolipid  (Golgi apparatus)
   Genes: FUT1 or FUT2
   MetaNetX MNXR99729

43. MAR08288, EC 2.4.1.40
   type III H glycolipid + UDP-N-acetyl-D-galactosamine => H+ + type III A glycolipid + UDP  (Golgi apparatus)
   Genes: ABO
   KEGG R06197; MetaNetX MNXR95176

44. MAR08287, EC 2.4.1.-
   GDP-L-fucose + type II H glycolipid => GDP + glycolipid + H+  (Golgi apparatus)
   Genes: FUT9
   MetaNetX MNXR99755

45. Alpha- (1, 3)-Fucosyltransferase (MAR01141), EC 2.4.1.152
   GDP-L-fucose + type II H glycolipid => GDP + H+ + Ley Glycolipid  (Golgi apparatus)
   Genes: FUT9
   Evidence: PMID 10386598
   MetaNetX MNXR99751

46. MAR08322, EC 2.4.1.-
   GDP-L-fucose + lactoneotetraosylceramide => GDP + H+ + lacto-N-fucopentaosyl-III-ceramide  (Golgi apparatus)
   Genes: FUT9
   MetaNetX MNXR99751

47. MAR08325, EC 2.4.99.10
   CMP-N-acetylneuraminate + lactoneotetraosylceramide => CMP + H+ + sialyl-3-paragloboside  (Golgi apparatus)
   Genes: ST3GAL6
   MetaNetX MNXR104551

48. MAR08326, EC 2.4.1.-
   GDP-L-fucose + sialyl-3-paragloboside => GDP + H+ + IV3NeuAc,III3Fuc-nLc4Cer  (Golgi apparatus)
   Genes: FUT9
   KEGG R06075; MetaNetX MNXR99753

49. MAR08327, EC 2.4.99.-
   CMP-N-acetylneuraminate + sialyl-3-paragloboside => 3,8-LD1 + CMP + H+  (Golgi apparatus)
   Genes: ST8SIA5
   KEGG R06032; MetaNetX MNXR104590